Propanoate metabolism in Rhodopseudomonas palustris (strain BisB5)
Subsystem of Path2Models BMID000000140332, a genome-scale metabolic model of Rhodopseudomonas palustris (strain BisB5). It holds 21 reactions and 51 genes.
The model assigns no subsystems; reactions are grouped by the KEGG pathway of their KEGG reaction, so a group may be only a fragment of its pathway. Arrows are two-way because the pipeline did not curate directions.

1. Acetyl-CoA:acetyl-CoA C-acetyltransferase (MNXR341_i), EC 2.3.1.16, 2.3.1.9
   CoA + acetoacetyl-CoA(4-) <=> 2 acetyl-CoA(4-)  (intracellular)
   Genes: RPD_0306 or RPD_0805 or RPD_1858 or RPD_3105 or RPD_3115 or RPD_3306 or RPD_3318 or RPD_3611 or RPD_3991

2. malonyl-CoA carboxy-lyase (acetyl-CoA-forming) (MNXR3439_i), EC 4.1.1.9
   H(+) + malonyl-CoA(5-) <=> CO(2) + acetyl-CoA(4-)  (intracellular)
   Genes: RPD_0148

3. 3-Oxopropanoate:NAD+ oxidoreductase (decarboxylating, CoA-acetylating) (MNXR3607_i), EC 1.2.1.-, 1.2.1.18, 1.2.1.27
   CoA + 3-oxopropanoate + NAD(+) <=> NADH(2-) + CO(2) + acetyl-CoA(4-)  (intracellular)
   Genes: RPD_3302 or MetaCyc_GHDC_3358_MONOMER

4. 3-Oxopropanoate:NADP+ oxidoreductase (decarboxylating, CoA-acetylating) (MNXR5704_i), EC 1.2.1.-, 1.2.1.18
   CO(2) + acetyl-CoA(4-) + NADPH <=> CoA + 3-oxopropanoate + NADP(+)  (intracellular)
   Genes: RPD_3302

5. L-Alanine:3-oxopropanoate aminotransferase (MNXR738_i), EC 2.6.1.18
   3-oxopropanoate + L-alanine zwitterion <=> beta-alanine zwitterion + pyruvate  (intracellular)
   Genes: RPD_1288 or MetaCyc_GHDC_1311_MONOMER

6. beta-alanine:2-oxoglutarate aminotransferase (MNXR32735_i), EC 2.6.1.19, 2.6.1.55
   3-oxopropanoate + L-glutamate <=> beta-alanine zwitterion + 2-oxoglutarate  (intracellular)
   Genes: RPD_1288

7. 3-oxopropanoate:NADP+ oxidoreductase (CoA-malonylating) (MNXR8994_i), EC 1.2.1.-, 1.2.1.18, 1.2.1.75
   H(+) + malonyl-CoA(5-) + NADPH <=> CoA + 3-oxopropanoate + NADP(+)  (intracellular)
   Genes: RPD_3302

8. Acetyl-CoA:carbon-dioxide ligase (ADP-forming) (MNXR358_i), EC 6.4.1.2
   H(+) + malonyl-CoA(5-) + ADP + phosphate <=> acetyl-CoA(4-) + ATP + bicarbonate  (intracellular)
   Genes: RPD_0199 or RPD_0297 or RPD_2431 or RPD_2432

9. Propanoyl-CoA:carbon-dioxide ligase (ADP-forming) (MNXR4384_i), EC 6.4.1.3
   H(+) + (S)-methylmalonyl-CoA(5-) + ADP + phosphate <=> ATP + bicarbonate + propionyl-CoA(4-)  (intracellular)
   Genes: RPD_3093 or RPD_3122

10. (S)-Methylmalonate semialdehyde:NAD+ oxidoreductase (CoA-propanoylating) (MNXR3609_i), EC 1.2.1.27
   CoA + NAD(+) + (S)-methylmalonate semialdehyde <=> NADH(2-) + CO(2) + propionyl-CoA(4-)  (intracellular)
   Genes: RPD_3302

11. 2-oxobutanoate:ferredoxin 2-oxidoreductase (CoA-propanoylating) (MNXR6978_i), EC 1.2.7.1, 1.2.7.2
   2 H(+) + CO(2) + 2 reduced ferredoxin + propionyl-CoA(4-) <=> CoA + 2-oxobutanoate + 2 oxidized ferredoxin  (intracellular)
   Genes: RPD_1510 or RPD_1511 or RPD_1512 or RPD_1514

12. 3-Oxopropanoate:NAD+ oxidoreductase (decarboxylating, CoA-acetylating) (MNXR15324_i), EC 1.2.1.18
   H(+) + NADH(2-) + (R)-methylmalonyl-CoA(5-) <=> CoA + NAD(+) + (S)-methylmalonate semialdehyde  (intracellular)
   Genes: RPD_3302

13. Propionyladenylate:CoA propionyltransferase (MNXR5630_i), EC 6.2.1.1, 6.2.1.17
   H(+) + AMP + propionyl-CoA(4-) <=> CoA + propanoyl-AMP(1-)  (intracellular)
   Genes: RPD_4221 or RPD_0474 or RPD_3103 or RPD_3298 or RPD_3984

14. ATP:propanoate adenylyltransferase (MNXR5887_i), EC 2.8.3.1, 6.2.1.1, 6.2.1.17
   H(+) + ATP + propionate <=> diphosphate(3-) + propanoyl-AMP(1-)  (intracellular)
   Genes: RPD_4221 or RPD_0474 or RPD_3103 or RPD_3298 or RPD_3984

15. Propanoyl-CoA:(acceptor) 2,3-oxidoreductase (MNXR59645_i), EC 1.3.8.7, 1.3.99.3
   Electron-transferring flavoprotein + propionyl-CoA(4-) <=> a reduced electron-transfer flavoprotein + acryloyl-CoA(4-)  (intracellular)
   Genes: RPD_0270 or RPD_0612 or RPD_0767 or RPD_0804 or RPD_1095 or RPD_1248 or RPD_2198 or RPD_3810 or RPD_4007

16. 3-Hydroxypropionyl-CoA hydro-lyase (MNXR4458_i), EC 4.2.1.116, 4.2.1.17
   H2O + acryloyl-CoA(4-) <=> 3-hydroxypropanoyl-CoA(4-)  (intracellular)
   Genes: RPD_0151 or RPD_0354 or RPD_0807 or RPD_1545 or RPD_1908 or RPD_3300 or RPD_4005

17. ATP:propanoate phosphotransferase (MNXR4375_i), EC 2.7.2.1, 2.7.2.15
   ATP + propionate <=> propanoyl phosphate + ADP  (intracellular)
   Genes: RPD_1128

18. Succinate:CoA ligase (ADP-forming) (MNXR4958_i), EC 6.2.1.4, 6.2.1.5
   ADP + phosphate + succinyl-CoA(5-) <=> CoA + succinate(2-) + ATP  (intracellular)
   Genes: RPD_0536 or RPD_0539

19. Succinate:CoA ligase (GDP-forming) (MNXR55927_i), EC 6.2.1.4
   H(+) + CoA + succinate(2-) + GTP <=> GDP(2-) + phosphate + succinyl-CoA(5-)  (intracellular)
   Genes: RPD_0536 or RPD_0539

20. (R)-Methylmalonyl-CoA CoA-carbonylmutase (MNXR3604_i), EC 5.4.99.2
   succinyl-CoA(5-) <=> (R)-methylmalonyl-CoA(5-)  (intracellular)
   Genes: RPD_1927 or RPD_1929

21. Methylmalonyl-CoA epimerase (MNXR3601_i), EC 5.1.99.1
   (R)-methylmalonyl-CoA(5-) <=> (S)-methylmalonyl-CoA(5-)  (intracellular)
   Genes: RPD_2869

Genes: RPD_0536, RPD_0539, RPD_0306, RPD_0805, RPD_1858, RPD_3105, RPD_3115, RPD_3306, RPD_3318, RPD_3611, RPD_3991, RPD_1927, RPD_1929, RPD_2869, RPD_3093, RPD_3122, RPD_3302, RPD_0151, RPD_0354, RPD_0807, RPD_1545, RPD_1908, RPD_3300, RPD_4005, RPD_0148, MetaCyc_GHDC_3358_MONOMER, RPD_1288, MetaCyc_GHDC_1311_MONOMER, RPD_0199, RPD_0297, RPD_2431, RPD_2432, RPD_4221, RPD_0474, RPD_3103, RPD_3298, RPD_3984, RPD_1128, RPD_0270, RPD_0612, RPD_0767, RPD_0804, RPD_1095, RPD_1248, RPD_2198, RPD_3810, RPD_4007, RPD_1510, RPD_1511, RPD_1512, RPD_1514